AGORA2 Staphylococcus aureus M0235: Purine catabolism
Organism: Staphylococcus aureus M0235
10 reactions and 9 genes.

1. 5aizc decarboxylase, EC 4.1.1.21
   5-amino-1-(5-phospho-D-ribosyl)imidazole-4-carboxylate + H+ → 5-amino-1-(5-phospho-D-ribosyl)imidazole + CO2  (cytosol)
   Genes: (UGI_RS11710 and UGI_RS11705) or UGI_RS11710 or UGI_RS11705

2. adenosine hydrolase, EC 3.2.2.8
   Adenosine + H2O → Adenine + D-ribose  (cytosol)
   Genes: UGI_RS07850

3. Purine-Nucleoside Phosphorylase (Deoxyadenosine), EC 2.4.2.1
   2-deoxyadenosine + phosphate ⇌ 2-Deoxy-D-ribose 1-phosphate + Adenine  (cytosol)
   Genes: UGI_RS17050 or UGI_RS07325

4. Purine-Nucleoside Phosphorylase (Deoxyguanosine), EC 2.4.2.1, 2.4.2.4
   Deoxyguanosine + phosphate ⇌ 2-Deoxy-D-ribose 1-phosphate + Guanine  (cytosol)
   Genes: UGI_RS17050 or UGI_RS07325

5. Purine-Nucleoside Phosphorylase (Deoxyinosine), EC 2.4.2.1, 2.4.2.4
   Deoxyinosine + phosphate ⇌ 2-Deoxy-D-ribose 1-phosphate + Hypoxanthine  (cytosol)
   Genes: UGI_RS07325 or UGI_RS17050

6. Purine-Nucleoside Phosphorylase (Inosine), EC 2.4.2.1, 2.4.2.15
   Inosine + phosphate ⇌ Hypoxanthine + alpha-D-Ribose 1-phosphate  (cytosol)
   Genes: UGI_RS07325 or UGI_RS17050

7. Purine-Nucleoside Phosphorylase (Guanosine), EC 2.4.2.1, 2.4.2.15
   Guanosine + phosphate ⇌ Guanine + alpha-D-Ribose 1-phosphate  (cytosol)
   Genes: UGI_RS07325 or UGI_RS17050

8. 5-Nucleotidase (IMP), EC 3.1.3.5, 3.1.3.99
   H2O + IMP → Inosine + phosphate  (cytosol)
   Genes: UGI_RS06830

9. xanthine phosphoribosyltransferase, EC 2.4.2.22, 2.4.2.8
   5-Phospho-alpha-D-ribose 1-diphosphate + Xanthine → Diphosphate + Xanthosine 5-phosphate  (cytosol)
   Genes: 1158517.3.922.peg

10. Xanthine phosphoribosyltransferase, reversible, EC 2.4.2.22, 2.4.2.8
   Diphosphate + Xanthosine 5-phosphate ⇌ 5-Phospho-alpha-D-ribose 1-diphosphate + Xanthine  (cytosol)
   Genes: UGI_RS09035 or UGI_RS08545